Folate biosynthesis - Virgibacillus sp. SK37
KEGG pathway vir00790
Organism: Virgibacillus sp. SK37 (Prokaryotes > Bacteria > Bacilli > Virgibacillus)
Genes are placed on KEGG's reference pathway by orthology. The organism may not use every step.
Class: Metabolism > Metabolism of cofactors and vitamins

## Molybdenum cofactor biosynthesis, GTP => molybdenum cofactor (module M00880, complete in this genome)
Step 1: GTP => (8S)-3',8-Cyclo-7,8-dihydroguanosine 5'-triphosphate. GTP + S-Adenosyl-L-methionine + Reduced acceptor <=> (8S)-3',8-Cyclo-7,8-dihydroguanosine 5'-triphosphate + 5'-Deoxyadenosine + L-Methionine + Acceptor (R09394, EC 4.1.99.22). Catalysed by GTP 3',8-cyclase: X953_12855.
Step 2: (8S)-3',8-Cyclo-7,8-dihydroguanosine 5'-triphosphate => Precursor Z. (8S)-3',8-Cyclo-7,8-dihydroguanosine 5'-triphosphate + H2O <=> Precursor Z + Diphosphate (R11372, EC 4.6.1.17). Catalysed by cyclic pyranopterin monophosphate synthase: X953_03195.
Step 3: Precursor Z => Molybdopterin. Precursor Z + 2 Thiocarboxy-[sulfur-carrier protein] <=> Molybdopterin + 2 Sulfur-carrier protein (R09395, EC 2.8.1.12). Catalysed by molybdopterin synthase catalytic subunit: X953_05445.
Step 4: Molybdopterin => Adenylated molybdopterin. ATP + Molybdopterin <=> Diphosphate + Adenylated molybdopterin (R09726, EC 2.7.7.75). Catalysed by molybdopterin adenylyltransferase: X953_08545.
Step 5: Adenylated molybdopterin => Molybdoenzyme molybdenum cofactor. Adenylated molybdopterin + Molybdate <=> Molybdoenzyme molybdenum cofactor + AMP + H2O (R09735, EC 2.10.1.1). Catalysed by molybdopterin molybdotransferase: X953_12860.

## Tetrahydrofolate biosynthesis, GTP => THF (module M00126, partly present)
Step 1: GTP => Formamidopyrimidine nucleoside triphosphate. GTP + H2O <=> Formamidopyrimidine nucleoside triphosphate (R00428, EC 3.5.4.16). Catalysed by GTP cyclohydrolase IB: X953_11360.
Step 2: Formamidopyrimidine nucleoside triphosphate => 2,5-Diaminopyrimidine nucleoside triphosphate. Formamidopyrimidine nucleoside triphosphate + H2O <=> 2,5-Diaminopyrimidine nucleoside triphosphate + Formate (R05046, EC 3.5.4.16). Catalysed by GTP cyclohydrolase IB: X953_11360.
Step 3: 2,5-Diaminopyrimidine nucleoside triphosphate <=> 2,5-Diamino-6-(5'-triphosphoryl-3',4'-trihydroxy-2'-oxopentyl)-amino-4-oxopyrimidine (R05048, EC 3.5.4.16). Catalysed by GTP cyclohydrolase IB: X953_11360.
Step 4: 2,5-Diamino-6-(5'-triphosphoryl-3',4'-trihydroxy-2'-oxopentyl)-amino-4-oxopyrimidine => 7,8-Dihydroneopterin 3'-triphosphate. 7,8-Dihydroneopterin 3'-triphosphate + H2O <=> 2,5-Diamino-6-(5'-triphosphoryl-3',4'-trihydroxy-2'-oxopentyl)-amino-4-oxopyrimidine (R04639, EC 3.5.4.16). Catalysed by GTP cyclohydrolase IB: X953_11360.
Step 5: 7,8-Dihydroneopterin 3'-triphosphate => Dihydroneopterin phosphate. Reaction R04638. No gene is listed for this step.
Step 6: Dihydroneopterin phosphate => 7,8-Dihydroneopterin. Reaction R04621. No gene is listed for this step.
Step 7: 7,8-Dihydroneopterin => 6-(Hydroxymethyl)-7,8-dihydropterin. 7,8-Dihydroneopterin <=> Glycolaldehyde + 6-(Hydroxymethyl)-7,8-dihydropterin (R03504, EC 4.1.2.25). Catalysed by 7,8-dihydroneopterin aldolase/epimerase/oxygenase: X953_00495.
Step 8: 6-(Hydroxymethyl)-7,8-dihydropterin => 6-Hydroxymethyl-7,8-dihydropterin diphosphate. ATP + 6-(Hydroxymethyl)-7,8-dihydropterin <=> AMP + 6-Hydroxymethyl-7,8-dihydropterin diphosphate (R03503, EC 2.7.6.3). Catalysed by 2-amino-4-hydroxy-6-hydroxymethyldihydropteridine diphosphokinase: X953_00500.
Step 9: From the product of step 7: 6-(Hydroxymethyl)-7,8-dihydropterin => Dihydropteroate. 6-(Hydroxymethyl)-7,8-dihydropterin + 4-Aminobenzoate <=> Dihydropteroate + H2O (R03066, EC 2.5.1.15). Catalysed by dihydropteroate synthase: X953_00490.
Step 10: From the product of step 8: 6-Hydroxymethyl-7,8-dihydropterin diphosphate => Dihydropteroate. 6-Hydroxymethyl-7,8-dihydropterin diphosphate + 4-Aminobenzoate <=> Diphosphate + Dihydropteroate (R03067, EC 2.5.1.15). Catalysed by dihydropteroate synthase: X953_00490.
Step 11: Dihydropteroate => Dihydrofolate. ATP + Dihydropteroate + L-Glutamate <=> ADP + Orthophosphate + Dihydrofolate (R02237, EC 6.3.2.12, 6.3.2.17). Catalysed by dihydrofolate synthase / folylpolyglutamate synthase: X953_09140.
Step 12: Dihydrofolate <=> Tetrahydrofolate. Tetrahydrofolate + NAD+ <=> Dihydrofolate + NADH + H+ (R00936, EC 1.5.1.3). Catalysed by dihydrofolate reductase: X953_11160. Alternatively: Tetrahydrofolate + NADP+ <=> Dihydrofolate + NADPH + H+ (R00939, EC 1.5.1.3). Catalysed by dihydrofolate reductase: X953_11160.

## Further reactions
* GTP => 2,5-Diamino-6-(5-phospho-D-ribosylamino)pyrimidin-4(3H)-one. GTP + 4 H2O <=> Formate + 2,5-Diamino-6-(5-phospho-D-ribosylamino)pyrimidin-4(3H)-one + 2 Orthophosphate (R00425, EC 3.5.4.25). Catalysed by 3,4-dihydroxy 2-butanone 4-phosphate synthase / GTP cyclohydrolase II: X953_07960.
* 7,8-Dihydroneopterin => 7,8-Dihydroxanthopterin. 7,8-Dihydroneopterin + Oxygen <=> 7,8-Dihydroxanthopterin + Formate + Glycolaldehyde (R11037, EC 1.13.11.81). Catalysed by 7,8-dihydroneopterin aldolase/epimerase/oxygenase: X953_00495.
* 7,8-Dihydroneopterin <=> 7,8-Dihydromonapterin (R11073, EC 5.1.99.8). Catalysed by 7,8-dihydroneopterin aldolase/epimerase/oxygenase: X953_00495.
* Dihydrofolate <=> Folate. Dihydrofolate + NAD+ <=> Folate + NADH + H+ (R02235, EC 1.5.1.3). Catalysed by dihydrofolate reductase: X953_11160.
* Folate => Tetrahydrofolate. Tetrahydrofolate + 2 NAD+ <=> Folate + 2 NADH + 2 H+ (R00937, EC 1.5.1.3). Catalysed by dihydrofolate reductase: X953_11160.
* Tetrahydrofolate <=> THF-L-glutamate. ATP + Tetrahydrofolate + L-Glutamate <=> ADP + Orthophosphate + THF-L-glutamate (R00942, EC 6.3.2.17). Catalysed by dihydrofolate synthase / folylpolyglutamate synthase: X953_09140.
* Folate => Tetrahydrofolate. Tetrahydrofolate + 2 NADP+ <=> Folate + 2 NADPH + 2 H+ (R00940, EC 1.5.1.3). Catalysed by dihydrofolate reductase: X953_11160.
* Dihydrofolate <=> Folate. Dihydrofolate + NADP+ <=> Folate + NADPH + H+ (R02236, EC 1.5.1.3). Catalysed by dihydrofolate reductase: X953_11160.
* 4a-Hydroxytetrahydrobiopterin => Dihydrobiopterin. 4a-Hydroxytetrahydrobiopterin <=> Dihydrobiopterin + H2O (R04734, EC 4.2.1.96). Catalysed by 4a-hydroxytetrahydrobiopterin dehydratase: X953_19525.
* 7,8-Dihydrobiopterin => Tetrahydrobiopterin. Tetrahydrobiopterin + NADP+ <=> 7,8-Dihydrobiopterin + NADPH + H+ (R11765, EC 1.5.1.3). Catalysed by dihydrofolate reductase: X953_11160.
* Molybdoenzyme molybdenum cofactor => Guanylyl molybdenum cofactor. Molybdoenzyme molybdenum cofactor + GTP <=> Guanylyl molybdenum cofactor + Diphosphate (R11581, EC 2.7.7.77). Catalysed by molybdenum cofactor guanylyltransferase: X953_11165.
* Chorismate => 4-Amino-4-deoxychorismate. Chorismate + L-Glutamine <=> 4-Amino-4-deoxychorismate + L-Glutamate (R01716, EC 2.6.1.85). Catalysed by para-aminobenzoate synthetase component II: X953_04095; para-aminobenzoate synthetase / 4-amino-4-deoxychorismate lyase: X953_04090.
* 4-Amino-4-deoxychorismate => 4-Aminobenzoate. 4-Amino-4-deoxychorismate <=> 4-Aminobenzoate + Pyruvate (R05553, EC 4.1.3.38). Catalysed by para-aminobenzoate synthetase / 4-amino-4-deoxychorismate lyase: X953_04090.
* THF-polyglutamate <=> THF-polyglutamate. ATP + THF-polyglutamate(n) + L-Glutamate <=> ADP + Orthophosphate + THF-polyglutamate(n+1) (R04241, EC 6.3.2.17). Catalysed by dihydrofolate synthase / folylpolyglutamate synthase: X953_09140.

## Compounds on the reference map, across all species
GTP; Tetrahydrofolate; 5-Phospho-alpha-D-ribose 1-diphosphate; 4-Hydroxybenzoate; Chorismate; Glycolaldehyde; Dihydrobiopterin; Tetrahydrobiopterin; Dihydrofolate; Folate; 4-Aminobenzoate; Sepiapterin; Dihydropteroate; 5,6,7,8-Tetrahydromethanopterin; 6-(Hydroxymethyl)-7,8-dihydropterin; 2,5-Diamino-6-(5-phospho-D-ribosylamino)pyrimidin-4(3H)-one; Pyrimidodiazepine; 7,8-Dihydrobiopterin; THF-polyglutamate; 6-Pyruvoyltetrahydropterin; 6-Lactoyl-5,6,7,8-tetrahydropterin; 6-Hydroxymethyl-7,8-dihydropterin diphosphate; 7,8-Dihydroneopterin; 7,8-Dihydroneopterin 3'-triphosphate; Formamidopyrimidine nucleoside triphosphate; 2,5-Diaminopyrimidine nucleoside triphosphate; Molybdopterin; Dihydroneopterin phosphate; Neopterin; 7,8-Dihydromethanopterin; 2,5-Diamino-6-(5'-triphosphoryl-3',4'-trihydroxy-2'-oxopentyl)-amino-4-oxopyrimidine; Biopterin; THF-L-glutamate; 4-Amino-4-deoxychorismate; 4a-Hydroxytetrahydrobiopterin; 7-Cyano-7-carbaguanine; 7-Aminomethyl-7-carbaguanine; Molybdoenzyme molybdenum cofactor; Precursor Z; Tetrahydrosarcinapterin; Adenylated molybdopterin; Guanylyl molybdenum cofactor; 6-Carboxy-5,6,7,8-tetrahydropterin; 7-Carboxy-7-carbaguanine; L-threo-Tetrahydrobiopterin; 4-(beta-D-Ribofuranosyl)aniline 5'-phosphate; N-[(7,8-Dihydropterin-6-yl)methyl]-4-(beta-D-ribofuranosyl)aniline 5'-phosphate; 7,8-Dihydroneopterin 2'-phosphate; 7,8-Dihydroneopterin 2',3'-cyclic phosphate; 5,6,7,8-Tetrahydromonapterin; 7,8-Dihydromonapterin; 7,8-Dihydroxanthopterin; 7,8-Dihydromonapterin 3'-triphosphate; 4-(beta-D-Ribofuranosyl)phenol 5'-phosphate; (8S)-3',8-Cyclo-7,8-dihydroguanosine 5'-triphosphate; Cytidylyl molybdenum cofactor; Thio-molybdenum cofactor; 6-(1'-Hydroxy-2'-oxopropyl)-tetrahydropterin

## Modules complete in this genome
* Molybdenum cofactor biosynthesis, GTP => molybdenum cofactor (M00880)

## Related pathways
* Purine metabolism; Benzoate degradation; Phenylalanine, tyrosine and tryptophan biosynthesis; One carbon pool by folate; Methane metabolism
